One subsystem of Path2Models BMID000000141391, a genome-scale metabolic model of Rhodobacter capsulatus (strain ATCC BAA-309 / NBRC 16581 / SB1003): 7 reactions and 10 genes.
The model assigns no subsystems; reactions are grouped by the KEGG pathway of their KEGG reaction, so a group may be only a fragment of its pathway. Arrows are two-way because the pipeline did not curate directions.

1. D-glyceraldehyde-3-phosphate aldose-ketose-isomerase, EC 5.3.1.1
   glycerone phosphate <-> D-glyceraldehyde 3-phosphate  (intracellular)
   Genes: tpiA [RCAP_rcc01598] or MetaCyc_GJIY_1622_MONOMER

2. 1D-myo-Inositol 4-phosphate phosphohydrolase, EC 3.1.3.25
   H2O + 1D-myo-inositol 4-phosphate(2-) <-> myo-inositol + phosphate  (intracellular)
   Genes: RCAP_RS00270 [RCAP_rcc00054] or RCAP_RS02470 [RCAP_rcc00487] or MetaCyc_GJIY_498_MONOMER

3. 1D-myo-Inositol 3-phosphate phosphohydrolase, EC 3.1.3.25
   H2O + 1D-myo-inositol 3-phosphate(2-) <-> myo-inositol + phosphate  (intracellular)
   Genes: RCAP_RS00270 [RCAP_rcc00054] or RCAP_RS02470 [RCAP_rcc00487] or MetaCyc_GJIY_54_MONOMER or MetaCyc_GJIY_887_MONOMER or MetaCyc_GJIY_3160_MONOMER or MetaCyc_GJIY_498_MONOMER

4. 1D-myo-Inositol 1-phosphate phosphohydrolase, EC 3.1.3.25
   H2O + 1D-myo-inositol 1-phosphate(2-) <-> myo-inositol + phosphate  (intracellular)
   Genes: RCAP_RS00270 [RCAP_rcc00054] or RCAP_RS02470 [RCAP_rcc00487] or MetaCyc_GJIY_54_MONOMER or MetaCyc_GJIY_887_MONOMER or MetaCyc_GJIY_3160_MONOMER

5. 1D-myo-inositol-3-phosphate lyase (isomerizing), EC 5.5.1.4
   beta-D-glucose 6-phosphate(2-) <-> 1D-myo-inositol 3-phosphate(2-)  (intracellular)

6. 3-Oxopropanoate:NAD+ oxidoreductase (decarboxylating, CoA-acetylating), EC 1.2.1.-, 1.2.1.18, 1.2.1.27
   CoA + 3-oxopropanoate + NAD(+) <-> NADH(2-) + CO(2) + acetyl-CoA(4-)  (intracellular)
   Genes: RCAP_RS07755 [RCAP_rcc01565] or MetaCyc_GJIY_1589_MONOMER

7. 3-Oxopropanoate:NADP+ oxidoreductase (decarboxylating, CoA-acetylating), EC 1.2.1.-, 1.2.1.18
   CO(2) + acetyl-CoA(4-) + NADPH <-> CoA + 3-oxopropanoate + NADP(+)  (intracellular)
   Genes: RCAP_RS07755 [RCAP_rcc01565]

Subsystem: Inositol phosphate metabolism